Pyruvate metabolism in Haemophilus influenzae NT127
Subsystem of AGORA2 Haemophilus influenzae NT127, a genome-scale metabolic model of Haemophilus influenzae NT127, version 2.01. It holds 16 reactions and 17 genes.
Reactions are grouped by the subsystem they have in other AGORA2 strains.

reaction | equation | compartment | EC | gene rule | PMID
ACKr: acetate kinase | Acetate + ATP <-> Acetyl phosphate + ADP | cytoplasm | 2.7.2.1 | HIAG_RS06205 | -
PTAr: phosphotransacetylase | Acetyl-CoA + phosphate <-> Acetyl phosphate + CoA | cytoplasm | 2.3.1.8 | HIAG_RS06210 | -
AKGS: 2-Oxogluterate synthase | CO2 + NADH + Succinyl-CoA -> 2-Oxoglutarate + CoA + NAD+ | cytoplasm | 1.2.4.2, 1.8.1.4, 2.3.1.61 | HIAG_RS03780 or HIAG_RS03775 | -
L_LACD: L-Lactate dehydrogenase, irreversible | 2 Ferricytochrome c + L-lactate -> 2 Ferrocytochrome C + 2 H+ + Pyruvate | cytoplasm | - | HIAG_RS06400 | -
LDH_D: D-Lactate Dehydrogenase | D-lactate + NAD+ <-> H+ + NADH + Pyruvate | cytoplasm | 1.1.1.28 | HIAG_RS06850 or HIAG_RS03725 | -
PFL: pyruvate formate lyase | CoA + Pyruvate -> Acetyl-CoA + Formate | cytoplasm | 2.3.1.54 | HIAG_RS04925 or HIAG_RS06505 or HIAG_RS04930 | -
ACCOACL: Acetyl-CoA:carbon-dioxide ligase (ADP-forming) | Acetyl-CoA + Carboxybiotin-carboxyl-carrier protein -> Holocarboxylase (biotin covalent bound to Lys residue of apoC) + Malonyl-CoA | cytoplasm | 6.4.1.2 | HIAG_RS02305 and HIAG_RS05250 | -
L_LACD2: L-Lactate dehydrogenase (ubiquinone) | L-lactate + Ubiquinone-8 -> Pyruvate + Ubiquinol-8 | cytoplasm | 1.1.2.3 | HIAG_RS06400 | -
L_LACD3: L-Lactate dehydrogenase (menaquinone) | L-lactate + Menaquinone 8 -> Menaquinol 8 + Pyruvate | cytoplasm | 1.1.2.3 | HIAG_RS06400 | -
ME2: Malic Enzyme (NADP) | L-malate + NADP+ -> CO2 + NADPH + Pyruvate | cytoplasm | 1.1.1.40 | HIAG_RS02240 | -
MGSA: Methylglyoxal Synthase | Dihydroxyacetone phosphate -> methylglyoxal + phosphate | cytoplasm | 4.2.3.3 | HIAG_RS03635 | -
LGTHL: Lactoylglutathione Lyase | Reduced glutathione + methylglyoxal -> (R)-S-lactoylglutathionate(1-) | cytoplasm | 4.4.1.5 | HIAG_RS04025 | -
GLYOX: Hydroxyacylglutathione Hydrolase | H2O + (R)-S-lactoylglutathionate(1-) -> Reduced glutathione + H+ + D-lactate | cytoplasm | 3.1.2.6 | HIAG_RS02345 | -
D_LACD: D-Lactate dehydrogenase irreversible | 2 Ferricytochrome c + D-lactate -> 2 Ferrocytochrome C + 2 H+ + Pyruvate | cytoplasm | 1.1.2.4, 1.1.2.5 | HIAG_RS06850 or HIAG_RS03725 | -
LDH_D2: D-lactate dehydrogenase | D-lactate + Ubiquinone-8 -> Pyruvate + Ubiquinol-8 | cytoplasm | 1.1.2.4 | HIAG_RS03725 or HIAG_RS06850 | -
PPCr: phosphoenolpyruvate carboxylase, reversible | H+ + Oxaloacetate + phosphate <-> CO2 + H2O + Phosphoenolpyruvate | cytoplasm | 4.1.1.31 | HIAG_RS06085 | -

Genes: HIAG_RS02305, HIAG_RS05250, HIAG_RS06205, HIAG_RS03780, HIAG_RS03775, HIAG_RS06850, HIAG_RS03725, HIAG_RS02345, HIAG_RS04025, HIAG_RS06400, HIAG_RS02240, HIAG_RS03635, HIAG_RS04925, HIAG_RS06505, HIAG_RS04930, HIAG_RS06085, HIAG_RS06210